One subsystem of 1496.17319.PATRIC.KEGGprot.bhi (csbl/cdifficile_diet_interactions), a genome-scale metabolic model of an organism or community that the file does not name: 17 reactions and 38 genes.
The model file names no subsystems; reactions are grouped by the subsystem or pathway that their identifiers have in BiGG, VMH, KEGG or MetaCyc, so a group may be only a fragment of its pathway.
The model names genes by KEGG entries, such as bif:N288_07385. These are probably homologs, not this organism's own genes.

1. R06088, EC 3.2.1.20, 3.2.1.26, 3.2.1.48
   H2O + Sucrose ⇌ FRUCTOSE + ALPHA-D-GLUCOSE  (cytosol)
   Genes: bif:N288_07385 or cdc:CD196_0424 or cdc:CD196_1725

2. maltose glucohydrolase, EC 3.2.1.20
   Maltose + H2O ⇌ 2 ALPHA-D-GLUCOSE  (cytosol)
   Genes: bif:N288_07385 or cdc:CD196_0424

3. Maltose-6'-phosphate 6-phosphoglucohydrolase, EC 3.2.1.122
   maltose-6-phosphate + H2O ⇌ ALPHA-D-GLUCOSE + 6-O-phosphonato-alpha-D-glucopyranose  (cytosol)
   Genes: elp:P12B_c3817 or cdf:CD630_13380 or cdf:CD630_08640 or cdf:CD630_30600 or cdf:CD630_25090

4. Alpha,Alpha-Trehalose-6-Phosphate Phosphoglucohydrolase, EC 3.2.1.122
   Trehalose 6-phosphate + H2O ⇌ ALPHA-D-GLUCOSE + 6-O-phosphonato-alpha-D-glucopyranose  (cytosol)
   Genes: elp:P12B_c3817 or cdf:CD630_30910 or cdf:CD630_13380 or cdf:CD630_08640 or cdf:CD630_30600 or cdf:CD630_25090

5. Alpha,Alpha-Trehalose:Orthophosphate Beta-D-Glucosyltransferase, EC 2.4.1.64
   beta-D-Glucose 1-phosphate + ALPHA-D-GLUCOSE → TRHL + Phosphate  (cytosol)
   Genes: cdc:CD196_2926

6. rxn11965, EC 2.7.1.69
   TRHL + Protein N-pros-phosphohistidine ⇌ Trehalose 6-phosphate + Protein histidine  (cytosol)
   Genes: cdf:CD630_31030 or cpat:CLPA_c03700 or pdc:CDIF630_03341 or cdf:CD630_30270 or cdc:CD196_2357

7. Protein-N(pai)-phosphohistidine:sugar N(pai)-phosphotransferase, EC 2.7.1.69
   Maltose + Protein N-pros-phosphohistidine ⇌ maltose-6-phosphate + Protein histidine  (cytosol)
   Genes: cdf:CD630_25100 or cdf:CD630_31030 or pdc:CDIF630_03341 or cdf:CD630_30610 or cdf:CD630_30270 or cdf:CD630_13360 or cdf:CD630_30300 or cdc:CD196_2357

8. R06212, EC 2.7.1.69
   Sucrose + Protein N-pros-phosphohistidine ⇌ 6-Phosphosucrose + Protein histidine  (cytosol)
   Genes: lcr:LCRIS_00400 or arf:AR1Y2_1023 or cdc:CD196_0425 or lack:FLP15_11705 or rum:CK1_30570 or ppol:X809_03450 or cac:CA_C0423

9. Beta-Fructofuranosidase, EC 3.2.1.26
   H2O + 6-Phosphosucrose ⇌ D-glucose-6-phosphate + D-Fructose  (cytosol)
   Genes: cdc:CD196_1725

10. Sucrose:Phosphate Alpha-D-Glucosyltransferase, EC 2.4.1.7
   Phosphate + Sucrose ⇌ D-Fructose + Glucose-1-phosphate  (cytosol)
   Genes: dori:FH5T_18340

11. 1,4-alpha-D-Glucan:orthophosphate alpha-D-glucosyltransferase, EC 2.4.1.1
   Amylose + Glucose-1-phosphate ⇌ Starch + Phosphate  (cytosol)
   Genes: pdc:CDIF630_01005 or theu:HPC62_18380

12. Adenosine Diphosphate Glucose Pyrophosphorylase, EC 2.7.7.27
   ATP + Glucose-1-phosphate → ADPglucose + PPi  (cytosol)
   Genes: cdc:CD196_0833 or cdf:CD630_08820

13. Maltose:phosphate 1-beta-D-glucosyltransferase, EC 2.4.1.8
   beta-D-Glucose 1-phosphate + ALPHA-D-GLUCOSE → Phosphate + Maltose  (cytosol)
   Genes: cdf:CD630_21880

14. Hexokinase, EC 2.7.1.1, 2.7.1.4
   ATP + FRUCTOSE ⇌ ADP + H+ + 6-O-phosphonato-beta-D-fructofuranose  (cytosol)
   Genes: cdc:CD196_1726

15. D-Glucoside glucohydrolase, EC 3.2.1.21
   D-Glucoside + H2O ⇌ ROH + D-Glucose  (cytosol)
   Genes: noa:BKM31_32915 or now:GBF35_11770

16. Cellobiose Glucohydrolase, EC 3.2.1.21
   CELB + H2O ⇌ 2 beta-D-Glucose  (cytosol)
   Genes: noa:BKM31_32915 or now:GBF35_11770

17. beta-D-Glucose 1-phosphate 1,6-phosphomutase, EC 5.4.2.6
   beta-D-Glucose 1-phosphate ⇌ beta-D-Glucose 6-phosphate  (cytosol)
   Genes: cdf:CD630_21890 or cdf:CD630_31280 or cbe:Cbei_1772

Subsystem: Starch and sucrose metabolism